One subsystem of Renz2020 - GEM of Human alveolar macrophage with SARS-CoV-2 (MSBIDynamics/HMPV-Host-VBOF), a genome-scale metabolic model of an organism or community that the file does not name: 26 reactions.
The model file names no subsystems; reactions are grouped by the subsystem or pathway that their identifiers have in BiGG, VMH, KEGG or MetaCyc, so a group may be only a fragment of its pathway.

1. Beta-glucuronidase, lysosomal
   Chondroitin sulfate D (GlcNAc6S-GlcA2S), degradation product 3 + H2O => Chondroitin sulfate D (GlcNAc6S-GlcA2S), degradation product 4 + D-Glucuronate  (lysosome)

2. N-acetylgalactosamine-6-sulfatase, lysosomal
   Chondroitin sulfate D (GlcNAc6S-GlcA2S), degradation product 4 + H2O <=> Chondroitin sulfate D (GlcNAc6S-GlcA2S), degradation product 5 + H+ + Sulfate  (lysosome)

3. Beta-N-acetylhexosaminidase, lysosomal
   Chondroitin sulfate D (GlcNAc6S-GlcA2S), degradation product 5 + H2O => N-Acetyl-D-galactosamine + Chondroitin sulfate D (GlcNAc6S-GlcA2S), degradation product 6  (lysosome)

4. N-acetylgalactosamine-4-sulfatase, lysosomal
   Chondroitin sulfate A (GalNAc4S-GlcA), free chain + H2O <=> Chondroitin sulfate A (GalNAc4S-GlcA), degradation product 1 + H+ + Sulfate  (lysosome)

5. Beta-N-acetylhexosaminidase, lysosomal
   Chondroitin sulfate A (GalNAc4S-GlcA), degradation product 1 + H2O => N-Acetyl-D-galactosamine + Chondroitin sulfate A (GalNAc4S-GlcA), degradation product 2  (lysosome)

6. Beta-glucuronidase, lysosomal
   Chondroitin sulfate A (GalNAc4S-GlcA), degradation product 2 + H2O => Chondroitin sulfate A (GalNAc4S-GlcA), degradation product 3 + D-Glucuronate  (lysosome)

7. N-acetylgalactosamine-4-sulfatase, lysosomal
   Chondroitin sulfate A (GalNAc4S-GlcA), degradation product 3 + H2O <=> Chondroitin sulfate A (GalNAc4S-GlcA), degradation product 4 + H+ + Sulfate  (lysosome)

8. Beta-N-acetylhexosaminidase, lysosomal
   Chondroitin sulfate A (GalNAc4S-GlcA), degradation product 4 + H2O => N-Acetyl-D-galactosamine + Chondroitin sulfate A (GalNAc4S-GlcA), degradation product 5  (lysosome)

9. N-acetylgalactosamine-4-sulfatase, lysosomal
   Chondroitin sulfate B / dermatan sulfate (IdoA2S-GalNAc4S), free chain + H2O <=> Chondroitin sulfate B / dermatan sulfate (IdoA2S-GalNAc4S), degradation product 1 + H+ + Sulfate  (lysosome)

10. Beta-N-acetylhexosaminidase, lysosomal
   Chondroitin sulfate B / dermatan sulfate (IdoA2S-GalNAc4S), degradation product 1 + H2O => N-Acetyl-D-galactosamine + Chondroitin sulfate B / dermatan sulfate (IdoA2S-GalNAc4S), degradation product 2  (lysosome)

11. Iduronate-2-sulfatase, lysosomal
   Chondroitin sulfate B / dermatan sulfate (IdoA2S-GalNAc4S), degradation product 2 + H2O => Chondroitin sulfate B / dermatan sulfate (IdoA2S-GalNAc4S), degradation product 3 + H+ + Sulfate  (lysosome)

12. Alpha-L-iduronidase, lysosomal
   Chondroitin sulfate B / dermatan sulfate (IdoA2S-GalNAc4S), degradation product 3 + H2O => Chondroitin sulfate A (GalNAc4S-GlcA), degradation product 3 + L-Iduronate  (lysosome)

13. N-acetylgalactosamine-4-sulfatase, lysosomal
   Chondroitin sulfate E (GalNAc4,6diS-GlcA), free chain + H2O <=> Chondroitin sulfate E (GalNAc4,6diS-GlcA), degradation product 1 + H+ + Sulfate  (lysosome)

14. N-acetylgalactosamine-6-sulfatase, lysosomal
   Chondroitin sulfate E (GalNAc4,6diS-GlcA), degradation product 1 + H2O <=> Chondroitin sulfate E (GalNAc4,6diS-GlcA), degradation product 2 + H+ + Sulfate  (lysosome)

15. Beta-N-acetylhexosaminidase, lysosomal
   Chondroitin sulfate E (GalNAc4,6diS-GlcA), degradation product 2 + H2O => N-Acetyl-D-galactosamine + Chondroitin sulfate E (GalNAc4,6diS-GlcA), degradation product 3  (lysosome)

16. Beta-glucuronidase, lysosomal
   Chondroitin sulfate E (GalNAc4,6diS-GlcA), degradation product 3 + H2O => Chondroitin sulfate E (GalNAc4,6diS-GlcA), degradation product 4 + D-Glucuronate  (lysosome)

17. N-acetylgalactosamine-4-sulfatase, lysosomal
   Chondroitin sulfate E (GalNAc4,6diS-GlcA), degradation product 4 + H2O <=> Chondroitin sulfate E (GalNAc4,6diS-GlcA), degradation product 5 + H+ + Sulfate  (lysosome)

18. N-acetylgalactosamine-6-sulfatase, lysosomal
   Chondroitin sulfate E (GalNAc4,6diS-GlcA), degradation product 5 + H2O <=> Chondroitin sulfate E (GalNAc4,6diS-GlcA), degradation product 6 + H+ + Sulfate  (lysosome)

19. Beta-N-acetylhexosaminidase, lysosomal
   Chondroitin sulfate E (GalNAc4,6diS-GlcA), degradation product 6 + H2O => N-Acetyl-D-galactosamine + Chondroitin sulfate E (GalNAc4,6diS-GlcA), degradation product 7  (lysosome)

20. N-acetylgalactosamine-6-sulfatase, lysosomal
   Chondroitin sulfate C (GalNAc6S-GlcA), free chain + H2O <=> Chondroitin sulfate C (GalNAc6S-GlcA), degradation product 1 + H+ + Sulfate  (lysosome)

21. Beta-N-acetylhexosaminidase, lysosomal
   Chondroitin sulfate C (GalNAc6S-GlcA), degradation product 1 + H2O => N-Acetyl-D-galactosamine + Chondroitin sulfate C (GalNAc6S-GlcA), degradation product 2  (lysosome)

22. Beta-glucuronidase, lysosomal
   Chondroitin sulfate C (GalNAc6S-GlcA), degradation product 2 + H2O => Chondroitin sulfate C (GalNAc6S-GlcA), degradation product 3 + D-Glucuronate  (lysosome)

23. N-acetylgalactosamine-6-sulfatase, lysosomal
   Chondroitin sulfate C (GalNAc6S-GlcA), degradation product 3 + H2O <=> Chondroitin sulfate C (GalNAc6S-GlcA), degradation product 4 + H+ + Sulfate  (lysosome)

24. Beta-N-acetylhexosaminidase, lysosomal
   Chondroitin sulfate C (GalNAc6S-GlcA), degradation product 4 + H2O => N-Acetyl-D-galactosamine + Chondroitin sulfate C (GalNAc6S-GlcA), degradation product 5  (lysosome)

25. N-acetylgalactosamine-6-sulfatase, lysosomal
   Chondroitin sulfate D (GlcNAc6S-GlcA2S), free chain + H2O <=> Chondroitin sulfate D (GlcNAc6S-GlcA2S), degradation product 1 + H+ + Sulfate  (lysosome)

26. Beta-N-acetylhexosaminidase, lysosomal
   Chondroitin sulfate D (GlcNAc6S-GlcA2S), degradation product 1 + H2O => N-Acetyl-D-galactosamine + Chondroitin sulfate D (GlcNAc6S-GlcA2S), degradation product 2  (lysosome)

Subsystem: Chondroitin sulfate degradation